Cardiolipin Biosynthesis CL(i-13:0/a-13:0/i-14:0/i-17:0) (SMP0055418, PW056335)

Organism: Homo sapiens
Category: Metabolite Pathway / Disease

Summary
Cardiolipin (CL) is an important component of the inner mitochondrial membrane where it constitutes about 20% of the total lipid composition. It is essential for the optimal function of numerous enzymes that are involved in mitochondrial energy metabolism. (Wikipedia) Cardiolipin biosynthesis occurs mainly in the mitochondria, but there also exists an alternative synthesis route for CDP-diacylglycerol that takes place in the endoplasmic reticulum. This second route may supplement this pathway. All membrane-localized enzymes are coloured dark green in the image. First, dihydroxyacetone phosphate (or glycerone phosphate) from glycolysis is used by the cytosolic enzyme glycerol-3-phosphate dehydrogenase [NAD(+)] to synthesize sn-glycerol 3-phosphate. Second, the mitochondrial outer membrane enzyme glycerol-3-phosphate acyltransferase esterifies an acyl-group to the sn-1 position of sn-glycerol 3-phosphate to form 1-acyl-sn-glycerol 3-phosphate (lysophosphatidic acid or LPA). Third, the enzyme 1-acyl-sn-glycerol-3-phosphate acyltransferase converts LPA into phosphatidic acid (PA or 1,2-diacyl-sn-glycerol 3-phosphate) by esterifying an acyl-group to the sn-2 position of the glycerol backbone. PA is then transferred to the inner mitochondrial membrane to continue cardiolipin synthesis. Fourth, magnesium-dependent phosphatidate cytidylyltransferase catalyzes the conversion of PA into CDP-diacylglycerol. Fifth, CDP-diacylglycerol--glycerol-3-phosphate 3-phosphatidyltransferase synthesizes phosphatidylglycerophosphate (PGP). Sixth, phosphatidylglycerophosphatase and protein-tyrosine phosphatase dephosphorylates PGP to form phosphatidylglycerol (PG). Last, cardiolipin synthase catalyzes the synthesis of cardiolipin by transferring a phosphatidyl group from a second CDP-diacylglycerol to PG. It requires a divalent metal cation cofactor. Newly synthesized cardiolipins undergo remodeling, a process carried out by the enzyme tafazzin. A mutated tafazzin gene disrupts this post-synthetic remodeling and causes Barth syndrome (BTHS), an X-linked human disease (PMID: 16973164). BTHS patients seem to lack acyl specificity and consequently, many potential cardiolipin species can exist (PMID: 16226238).

Steps
1. NADH + Dihydroxyacetone phosphate + Hydrogen Ion => NAD + Glycerol 3-phosphate; catalysed by Glycerol-3-phosphate dehydrogenase [NAD(+)], cytoplasmic (GPD1)
2. Isotridecanoyl-CoA + Glycerol 3-phosphate => Coenzyme A + LPA(i-13:0/0:0); catalysed by Glycerol-3-phosphate acyltransferase 1, mitochondrial (GPAM)
3. Anteisotridecanoyl-CoA + LPA(i-13:0/0:0) => Coenzyme A + PA(i-13:0/a-13:0); catalysed by 1-acyl-sn-glycerol-3-phosphate acyltransferase epsilon (AGPAT5)
4. Cytidine triphosphate + PA(i-13:0/a-13:0) => CDP-DG(i-13:0/a-13:0) + Pyrophosphate; catalysed by Phosphatidate cytidylyltransferase 2 (CDS2); EC 2.7.7.41
5. CDP-DG(i-13:0/a-13:0) + Glycerol 3-phosphate => Cytidine monophosphate + PGP(i-13:0/a-13:0); catalysed by CDP-diacylglycerol--glycerol-3-phosphate 3-phosphatidyltransferase, mitochondrial (PGS1); EC 2.7.8.5
6. PGP(i-13:0/a-13:0) + Water => PG(i-13:0/a-13:0) + Phosphate; catalysed by Phosphatidylglycerophosphatase and protein-tyrosine phosphatase 1 (PTPMT1)
7. CDP-DG(i-14:0/i-17:0) + PG(i-13:0/a-13:0) => Cytidine monophosphate + CL(i-13:0/a-13:0/i-14:0/i-17:0); catalysed by Cardiolipin synthase (CRLS1)

Linked pathways
Glycolysis via Dihydroxyacetone phosphate

Proteins
Phosphatidate cytidylyltransferase 2 (CDS2, O95674); Cardiolipin synthase (CRLS1, Q9UJA2); CDP-diacylglycerol--glycerol-3-phosphate 3-phosphatidyltransferase, mitochondrial (PGS1, Q32NB8); Glycerol-3-phosphate acyltransferase 1, mitochondrial (GPAM, Q9HCL2); Glycerol-3-phosphate dehydrogenase [NAD(+)], cytoplasmic (GPD1, P21695); Phosphatidylglycerophosphatase and protein-tyrosine phosphatase 1 (PTPMT1, Q8WUK0); 1-acyl-sn-glycerol-3-phosphate acyltransferase epsilon (AGPAT5, Q9NUQ2)

Metabolites
Anteisotridecanoyl-CoA; CDP-DG(i-13:0/a-13:0); CDP-DG(i-14:0/i-17:0); CL(i-13:0/a-13:0/i-14:0/i-17:0); Coenzyme A; Cytidine monophosphate; Cytidine triphosphate; Dihydroxyacetone phosphate; Glycerol 3-phosphate; Hydrogen Ion; Isotridecanoyl-CoA; LPA(i-13:0/0:0); NAD; NADH; PA(i-13:0/a-13:0); PG(i-13:0/a-13:0); PGP(i-13:0/a-13:0); Phosphate; Pyrophosphate; Water

References
PMID 16678169, PMID 21173190, PMID 22409430, PMID 18238778, PMID 16460752, PMID 24549054, PMID 7772607, PMID 14702039, PMID 17974005